Porphyrin and chlorophyll metabolism in Yarrowia lipolytica CLIB122
Subsystem of iYali4_corr (SysBioChalmers/Yarrowia_Multifactor), a genome-scale metabolic model of Yarrowia lipolytica CLIB122. It holds 13 reactions and 14 genes.

1. porphobilinogen synthase
   2 5-aminolevulinate[cy] → H+_p+1[cy] + 2 H2O[cy] + porphobilinogen[cy]
   Genes: YALI0F20790g

2. coproporphyrinogen oxidase (O2 required)
   2 H+_p+1[cy] + oxygen[cy] + coproporphyrinogen III[cy] → 2 H2O[cy] + 2 carbon dioxide[cy] + protoporphyrinogen[cy]
   Genes: YALI0E29975g

3. hydroxymethylbilane synthase
   H2O[cy] + 4 porphobilinogen[cy] → 4 ammonium[cy] + preuroporphyrinogen[cy]
   Genes: YALI0F26609g

4. uroporphyrinogen-III synthase
   preuroporphyrinogen[cy] → H2O[cy] + uroporphyrinogen III[cy]
   Genes: YALI0F09449g

5. uroporphyrinogen decarboxylase (uroporphyrinogen III)
   4 H+_p+1[cy] + uroporphyrinogen III[cy] → 4 carbon dioxide[cy] + coproporphyrinogen III[cy]
   Genes: YALI0C01716g

6. uroporphyrinogen methyltransferase
   2 S-adenosyl-L-methionine[cy] + uroporphyrinogen III[cy] → H+_p+1[cy] + 2 S-adenosyl-L-homocysteine[cy] + precorrin-2[cy]
   Genes: YALI0A01133g

7. sirohydrochlorin dehydrogenase
   NAD[cy] + precorrin-2[cy] → H+_p+1[cy] + NADH[cy] + sirohydrochlorin[cy]
   Genes: YALI0E11385g

8. sirohydrochlorin ferrochetalase
   sirohydrochlorin[cy] + iron[cy] → 3 H+_p+1[cy] + siroheme[cy]
   Genes: YALI0E11385g

9. protoporphyrinogen oxidase
   3 oxygen[mi] + 2 protoporphyrinogen[mi] → 6 H2O[mi] + 2 protoporphyrin[mi]
   Genes: YALI0D23331g

10. Heme O synthase
   H2O[mi] + ferroheme b[mi] + farnesyl diphosphate[mi] → diphosphate[mi] + heme o[mi]
   Genes: YALI0F23727g

11. heme O monooxygenase
   NADH[mi] + oxygen[mi] + heme o[mi] → H2O[mi] + NAD[mi] + heme a[mi]
   Genes: YALI0B14839g and YALI0F24651g and YALI0B02222g

12. ferrochelatase
   iron[mi] + protoporphyrin[mi] → 2 H+_p+1[mi] + ferroheme b[mi]
   Genes: YALI0F19470g

13. 5-aminolevulinate synthase
   H+_p+1[mi] + L-glycine[mi] + succinyl-CoA[mi] → carbon dioxide[mi] + coenzyme A[mi] + 5-aminolevulinate[mi]
   Genes: YALI0C06083g

Genes: YALI0C06083g, YALI0E29975g, YALI0F19470g, YALI0B14839g, YALI0F24651g, YALI0B02222g, YALI0F23727g, YALI0F26609g, YALI0F20790g, YALI0D23331g, YALI0E11385g, YALI0C01716g, YALI0A01133g, YALI0F09449g